Fatty acid biosynthesis in Chlamydia pneumoniae AR39
Subsystem of Chlamydophila pneumoniae AR39 (ModelSEED/ProjectNotebooks), a genome-scale metabolic model of Chlamydia pneumoniae AR39. It holds 31 reactions and 6 genes.
The model file names no subsystems; reactions are grouped by the subsystem or pathway that their identifiers have in BiGG, VMH, KEGG or MetaCyc, so a group may be only a fragment of its pathway.

1. (3R)-3-Hydroxybutanoyl-[acyl-carrier-protein] hydro-lyase (rxn05329), EC 4.2.1.58
   (R)-3-Hydroxybutanoyl-[acyl-carrier protein] <=> H2O + But-2-enoyl-[acyl-carrier protein]  (cytosol)
   Genes: peg_94

2. Butyryl-[acyl-carrier protein]:malonyl-CoA (rxn05322), EC 1.3.1.9, 2.3.1.86
   NADH + But-2-enoyl-[acyl-carrier protein] + H+ => NAD + Butyryl-ACP  (cytosol)
   Genes: peg_341

3. butyryl-[acyl-carrier protein]:malonyl-[acyl-carrier-protein] (rxn05346), EC 2.3.1.179, 2.3.1.180, 2.3.1.41
   Malonyl-acyl-carrierprotein- + Butyryl-ACP + H+ => CO2 + 3-Oxohexanoyl-[acp] + ACP  (cytosol)
   Genes: peg_450 and peg_911

4. (3R)-3-Hydroxyhexanoyl-[acyl-carrier-protein]:NADP+ oxidoreductase (rxn05337), EC 1.1.1.100, 2.3.1.85, 2.3.1.86
   NADP + D-3-Hydroxyhexanoyl-[acp] <=> 3-Oxohexanoyl-[acp] + NADPH + H+  (cytosol)
   Genes: peg_452

5. malonyl-ACP:[acyl-carrier-protein] transferase (rxn05465), EC 2.3.1.39, 2.3.1.85, 2.3.1.86
   Malonyl-CoA + ACP <=> Malonyl-acyl-carrierprotein- + CoA  (cytosol)
   Genes: peg_451

6. hexanoyl-[acyl-carrier protein]:malonyl-[acyl-carrier-protein] (rxn05350), EC 2.3.1.179, 2.3.1.180, 2.3.1.41
   Malonyl-acyl-carrierprotein- + Hexanoyl-ACP + H+ => CO2 + 3-oxooctanoyl-acp + ACP  (cytosol)
   Genes: peg_450 and peg_911

7. (3R)-3-Hydroxyoctanoyl-[acyl-carrier-protein]:NADP+ oxidoreductase (rxn05341), EC 1.1.1.100, 2.3.1.85, 2.3.1.86
   NADP + (R)-3-Hydroxyoctanoyl-[acyl-carrier protein] <=> NADPH + 3-oxooctanoyl-acp + H+  (cytosol)
   Genes: peg_452

8. acetyl-CoA:[acyl-carrier-protein] S-acetyltransferase (rxn05349), EC 2.3.1.179, 2.3.1.180, 2.3.1.38
   Acetyl-CoA + ACP <=> Acetyl-ACP + CoA  (cytosol)
   Genes: peg_450 and peg_911

9. Acyl-[acyl-carrier-protein]:malonyl-[acyl-carrier-protein] (rxn05347), EC 2.3.1.179, 2.3.1.180, 2.3.1.41
   Malonyl-acyl-carrierprotein- + Acetyl-ACP + H+ => CO2 + Acetoacetyl-ACP + ACP  (cytosol)
   Genes: peg_450 and peg_911

10. (3R)-3-Hydroxybutanoyl-[acyl-carrier protein]:NADP+ oxidoreductase (rxn05339), EC 1.1.1.100, 2.3.1.85, 2.3.1.86
   NADP + (R)-3-Hydroxybutanoyl-[acyl-carrier protein] <=> Acetoacetyl-ACP + NADPH + H+  (cytosol)
   Genes: peg_452

11. hexadecanoyl-ACP:[acyl-carrier-protein] transferase (rxn05458)
   hexadecanoyl-acp + CoA <=> Palmitoyl-CoA + ACP  (cytosol)
   Genes: peg_451

12. Octanoyl-[acyl-carrier protein]:malonyl-[acyl-carrier-protein] (rxn05343), EC 2.3.1.179, 2.3.1.180, 2.3.1.41
   Malonyl-acyl-carrierprotein- + Octanoyl-ACP + H+ => CO2 + 3-oxodecanoyl-acp + ACP  (cytosol)
   Genes: peg_450 and peg_911

13. (3R)-3-Hydroxydecanoyl-[acyl-carrier-protein]:NADP+ oxidoreductase (rxn05338), EC 1.1.1.100, 2.3.1.85, 2.3.1.86
   NADP + (R)-3-Hydroxydecanoyl-[acyl-carrier protein] <=> NADPH + 3-oxodecanoyl-acp + H+  (cytosol)
   Genes: peg_452

14. Tetradecanoyl-[acyl-carrier protein]:malonyl-[acyl-carrier-protein] (rxn05344), EC 2.3.1.179, 2.3.1.180, 2.3.1.41
   Malonyl-acyl-carrierprotein- + Myristoyl-ACP + H+ => CO2 + 3-oxohexadecanoyl-acp + ACP  (cytosol)
   Genes: peg_450 and peg_911

15. (3R)-3-Hydroxypalmitoyl-[acyl-carrier-protein]:NADP+ oxidoreductase (rxn05336), EC 1.1.1.100, 2.3.1.85, 2.3.1.86
   R-3-hydroxypalmitoyl-acyl-carrierprotein- + NADP <=> 3-oxohexadecanoyl-acp + NADPH + H+  (cytosol)
   Genes: peg_452

16. dodecanoyl-[acyl-carrier-protein]:malonyl-[acyl-carrier-protein] (rxn05345), EC 2.3.1.179, 2.3.1.180, 2.3.1.41
   Malonyl-acyl-carrierprotein- + Dodecanoyl-ACP + H+ => CO2 + 3-oxotetradecanoyl-acp + ACP  (cytosol)
   Genes: peg_450 and peg_911

17. (3R)-3-Hydroxytetradecanoyl-[acyl-carrier-protein]:NADP+ (rxn05342), EC 1.1.1.100, 2.3.1.85, 2.3.1.86
   HMA + NADP <=> NADPH + 3-oxotetradecanoyl-acp + H+  (cytosol)
   Genes: peg_452

18. Decanoyl-[acyl-carrier protein]:malonyl-[acyl-carrier-protein] (rxn05348), EC 2.3.1.179, 2.3.1.180, 2.3.1.41
   Malonyl-acyl-carrierprotein- + Decanoyl-ACP + H+ => CO2 + 3-oxododecanoyl-acp + ACP  (cytosol)
   Genes: peg_450 and peg_911

19. (3R)-3-Hydroxydodecanoyl-[acyl-carrier-protein]:NADP+ oxidoreductase (rxn05340), EC 1.1.1.100, 2.3.1.85, 2.3.1.86
   NADP + D-3-Hydroxydodecanoyl-[acp] <=> NADPH + 3-oxododecanoyl-acp + H+  (cytosol)
   Genes: peg_452

20. (3R)-3-Hydroxybutanoyl-[acyl-carrier-protein] hydro-lyase (rxn05331), EC 2.3.1.85, 2.3.1.86, 4.2.1.58
   D-3-Hydroxydodecanoyl-[acp] <=> H2O + (2E)-Dodecenoyl-[acp]  (cytosol)
   Genes: peg_94

21. Dodecanoyl-[acyl-carrier protein]:malonyl-CoA (rxn05324), EC 1.3.1.9, 2.3.1.86
   NADH + H+ + (2E)-Dodecenoyl-[acp] => Dodecanoyl-ACP + NAD  (cytosol)
   Genes: peg_341

22. (3R)-3-Hydroxypalmitoyl-[acyl-carrier-protein] hydro-lyase (rxn05332), EC 2.3.1.85, 2.3.1.86, 4.2.1.61
   R-3-hydroxypalmitoyl-acyl-carrierprotein- <=> H2O + (2E)-Hexadecenoyl-[acp]  (cytosol)
   Genes: peg_94

23. Hexadecanoyl-[acyl-carrier protein]:malonyl-CoA (rxn05328), EC 1.3.1.9, 2.3.1.86
   NADH + (2E)-Hexadecenoyl-[acp] + H+ => hexadecanoyl-acp + NAD  (cytosol)
   Genes: peg_341

24. (3R)-3-Hydroxybutanoyl-[acyl-carrier-protein] hydro-lyase (rxn05333), EC 2.3.1.85, 2.3.1.86, 4.2.1.58
   (R)-3-Hydroxydecanoyl-[acyl-carrier protein] <=> H2O + (2E)-Decenoyl-[acp]  (cytosol)
   Genes: peg_94

25. Decanoyl-[acyl-carrier protein]:malonyl-CoA (rxn05327), EC 1.3.1.9, 2.3.1.86
   NADH + (2E)-Decenoyl-[acp] + H+ => NAD + Decanoyl-ACP  (cytosol)
   Genes: peg_341

26. (3R)-3-Hydroxybutanoyl-[acyl-carrier-protein] hydro-lyase (rxn05334), EC 2.3.1.85, 2.3.1.86, 4.2.1.58
   (R)-3-Hydroxyoctanoyl-[acyl-carrier protein] <=> H2O + (2E)-Octenoyl-[acp]  (cytosol)
   Genes: peg_94

27. Octanoyl-[acyl-carrier protein]:malonyl-CoA (rxn05325), EC 1.3.1.9, 2.3.1.86
   NADH + (2E)-Octenoyl-[acp] + H+ => NAD + Octanoyl-ACP  (cytosol)
   Genes: peg_341

28. (3R)-3-Hydroxybutanoyl-[acyl-carrier-protein] hydro-lyase (rxn05330), EC 2.3.1.85, 2.3.1.86, 4.2.1.58
   D-3-Hydroxyhexanoyl-[acp] <=> H2O + (2E)-Hexenoyl-[acp]  (cytosol)
   Genes: peg_94

29. Hexanoyl-[acyl-carrier protein]:malonyl-CoA (rxn05326), EC 1.3.1.9, 2.3.1.86
   NADH + (2E)-Hexenoyl-[acp] + H+ => Hexanoyl-ACP + NAD  (cytosol)
   Genes: peg_341

30. (3R)-3-Hydroxypalmitoyl-[acyl-carrier-protein] hydro-lyase (rxn05335), EC 2.3.1.85, 2.3.1.86, 4.2.1.59
   HMA <=> H2O + (2E)-Tetradecenoyl-[acp]  (cytosol)
   Genes: peg_94

31. Tetradecanoyl-[acyl-carrier protein]:malonyl-CoA (rxn05323), EC 1.3.1.9, 2.3.1.86
   NADH + (2E)-Tetradecenoyl-[acp] + H+ => Myristoyl-ACP + NAD  (cytosol)
   Genes: peg_341

Genes: peg_450, peg_911, peg_341, peg_94, peg_452, peg_451